A KEGG organism pathway
Organism: Halomonas sp. TD01 (Prokaryotes > Bacteria > other Gammaproteobacteria > Halomonas)
Projected from a reference pathway through KEGG orthologs, so not all of it need apply to this organism.

Reaction sequence 1:
(1) Sulfate <=> Adenylyl sulfate. ATP + Sulfate <=> Diphosphate + Adenylyl sulfate (R00529, EC 2.7.7.4). Catalysed by bifunctional enzyme CysN/CysC: HPTD01_2472; sulfate adenylyltransferase subunit 1: HPTD01_2555; sulfate adenylyltransferase subunit 2: HPTD01_2471, HPTD01_2554.
(2) Adenylyl sulfate => 3'-Phosphoadenylyl sulfate. ATP + Adenylyl sulfate <=> ADP + 3'-Phosphoadenylyl sulfate (R00509, EC 2.7.1.25). Catalysed by bifunctional enzyme CysN/CysC: HPTD01_2472.
(3) 3'-Phosphoadenylyl sulfate => Sulfite. Thioredoxin + 3'-Phosphoadenylyl sulfate <=> Thioredoxin disulfide + Sulfite + Adenosine 3',5'-bisphosphate (R02021, EC 1.8.4.8). Catalysed by phosphoadenosine phosphosulfate reductase: HPTD01_3746.
(4) Sulfite <=> Hydrogen sulfide. Hydrogen sulfide + 3 NADP+ + 3 H2O <=> Sulfite + 3 NADPH + 3 H+ (R00858, EC 1.8.1.2). Catalysed by sulfite reductase (NADPH) hemoprotein beta-component: HPTD01_3141.

Reaction sequence 2 (genes listed for only part of it):
(1) S,S-Dimethyl-beta-propiothetin => 3-(Methylthio)propanoate. Reaction R10333. No gene is listed for this step.
(2) 3-(Methylthio)propanoate => 3-(Methylthio)propanoyl-CoA. ATP + 3-(Methylthio)propanoate + CoA <=> AMP + Diphosphate + 3-(Methylthio)propanoyl-CoA (R10820, EC 6.2.1.44). Catalysed by 3-(methylthio)propionyl---CoA ligase: HPTD01_157, HPTD01_586.
(3) 3-(Methylthio)propanoyl-CoA => 3-(Methylthio)acryloyl-CoA. 3-(Methylthio)propanoyl-CoA + Acceptor <=> 3-(Methylthio)acryloyl-CoA + Reduced acceptor (R11130, EC 1.3.99.41). Catalysed by 3-(methylsulfanyl)propanoyl-CoA dehydrogenase: HPTD01_159, HPTD01_3689.
(4) 3-(Methylthio)acryloyl-CoA => Methanethiol + Acetaldehyde. Reaction R10936. No gene is listed for this step.

Further reactions:
- L-Serine => O-Acetyl-L-serine. L-Serine + Acetyl-CoA <=> O-Acetyl-L-serine + CoA (R00586, EC 2.3.1.30). Catalysed by serine O-acetyltransferase: HPTD01_489.
- Thiosulfate => Tetrathionate. 2 Thiosulfate + 2 Ferricytochrome c <=> Tetrathionate + 2 Ferrocytochrome c (R00029, EC 1.8.2.2). Catalysed by thiosulfate dehydrogenase: HPTD01_2386.
- Thiosulfate => Sulfate. Thiosulfate + 5 H2O + 8 Ferricytochrome c <=> 2 Sulfate + 8 Ferrocytochrome c + 10 H+ (R10151). Catalysed by sulfur-oxidizing protein SoxY: HPTD01_1508.
- 3'-Phosphoadenylyl sulfate => Adenylyl sulfate. 3'-Phosphoadenylyl sulfate + H2O <=> Adenylyl sulfate + Orthophosphate (R00508, EC 3.1.3.7). Catalysed by 3'(2'), 5'-bisphosphate nucleotidase: HPTD01_2473.
- O-Succinyl-L-homoserine + Hydrogen sulfide => Succinate + L-Homocysteine. O-Succinyl-L-homoserine + Hydrogen sulfide <=> L-Homocysteine + Succinate (R01288, EC 2.5.1.-). Catalysed by O-succinylhomoserine sulfhydrylase: HPTD01_3347.
- Thiosulfate => Sulfite. Thiosulfate + Cyanide ion <=> Sulfite + Thiocyanate (R01931, EC 2.8.1.1). Catalysed by thiosulfate/3-mercaptopyruvate sulfurtransferase: HPTD01_2583.
- L-Homoserine => O-Succinyl-L-homoserine. Succinyl-CoA + L-Homoserine <=> CoA + O-Succinyl-L-homoserine (R01777, EC 2.3.1.46). Catalysed by homoserine O-acetyltransferase/O-succinyltransferase: HPTD01_450, HPTD01_776.

Other genes on the map:
- HPTD01_3770: Sulfate and thiosulfate binding protein CysP [K02048]
- HPTD01_3771: Sulfate transport system permease protein CysT [K02046]
- HPTD01_3772: Sulfate transport system permease protein CysW [K02047]
- HPTD01_3773: Sulfate and thiosulfate import ATP-binding protein CysA (EC [K02045; EC 7.3.2.3]

The pathway described above: Sulfur metabolism - Halomonas sp. TD01
KEGG pathway hbp00920
Class: Metabolism > Energy metabolism

Sulfur is an essential element for life and the metabolism of organic sulfur compounds plays an important role in the global sulfur cycle. Sulfur occurs in various oxidation states ranging from +6 in sulfate to -2 in sulfide (H2S). Sulfate reduction can occur in both an energy consuming assimilatory pathway and an energy producing dissimilatory pathway. The assimilatory pathway, which is found in a wide range of organisms, produces reduced sulfur compounds for the biosynthesis of S-containing amino acids and does not lead to direct excretion of sulfide. In the dissimilatory pathway, which is restricted to obligatory anaerobic bacterial and archaeal lineages, sulfate (or sulfur) is the terminal electron acceptor of the respiratory chain producing large quantities of inorganic sulfide. Both pathways start from the activation of sulfate by reaction with ATP to form adenylyl sulfate (APS). In the assimilatory pathway APS is converted to 3'-phosphoadenylyl sulfate (PAPS) and then reduced to sulfite, and sulfite is further reduced to sulfide by the assimilatory sulfite reductase. In the dissimilatory pathway APS is directly reduced to sulfite, and sulfite is further reduced to sulfide by the dissimilatory sulfite reductase. The capacity for oxidation of sulfur is quite widespread among bacteria and archaea, comprising phototrophs and chemolithoautotrophs. The SOX (sulfur-oxidation) system is a well-known sulfur oxidation pathway and is found in both photosynthetic and non-photosynthetic sulfur-oxidizing bacteria. Green sulfur bacteria and purple sulfur bacteria carry out anoxygenic photosynthesis with reduced sulfur compounds such as sulfide and elemental sulfur, as well as thiosulfate (in some species with the SOX system), as the electron donor for photoautotrophic growth. In some chemolithoautotrophic sulfur oxidizers (such as Thiobacillus denitrificans), it has been suggested that dissimilatory sulfur reduction enzymes operate in the reverse direction, forming a sulfur oxidation pathway from sulfite to APS and then to sulfate.
